A KEGG organism pathway
Organism: Citrobacter werkmanii (Prokaryotes > Bacteria > Enterobacteria > Citrobacter) (part 2 of 2)
The steps and any description are KEGG's general ones. This genome's genes are matched to them by orthology.

Reaction sequence 11
2. 4-Phospho-D-erythronate <=> 2-Oxo-3-hydroxy-4-phosphobutanoate. 4-Phospho-D-erythronate + NAD+ <=> 2-Oxo-3-hydroxy-4-phosphobutanoate + NADH + H+ (R04210, EC 1.1.1.290). Catalysed by erythronate-4-phosphate dehydrogenase: CO701_06300.
3. 2-Oxo-3-hydroxy-4-phosphobutanoate <=> O-Phospho-4-hydroxy-L-threonine. O-Phospho-4-hydroxy-L-threonine + 2-Oxoglutarate <=> 2-Oxo-3-hydroxy-4-phosphobutanoate + L-Glutamate (R05085, EC 2.6.1.52). Catalysed by phosphoserine aminotransferase: CO701_14320.
4. O-Phospho-4-hydroxy-L-threonine => 2-Amino-3-oxo-4-phosphonooxybutyrate. O-Phospho-4-hydroxy-L-threonine + NAD+ <=> 2-Amino-3-oxo-4-phosphonooxybutyrate + NADH + H+ (R05681, EC 1.1.1.262). Catalysed by 4-hydroxythreonine-4-phosphate dehydrogenase: pdxA (CO701_18140).
5. 2-Amino-3-oxo-4-phosphonooxybutyrate => 3-Amino-2-oxopropyl phosphate. 2-Amino-3-oxo-4-phosphonooxybutyrate <=> 3-Amino-2-oxopropyl phosphate + CO2 (R07406, EC 1.1.1.262). Catalysed by 4-hydroxythreonine-4-phosphate dehydrogenase: pdxA.
6. 3-Amino-2-oxopropyl phosphate => Pyridoxine phosphate. 3-Amino-2-oxopropyl phosphate + 1-Deoxy-D-xylulose 5-phosphate <=> Pyridoxine phosphate + Orthophosphate + 2 H2O (R05838, EC 2.6.99.2). Catalysed by pyridoxine 5-phosphate synthase: CO701_05025.
7. Pyridoxine phosphate => Pyridoxal phosphate. Pyridoxine phosphate + Oxygen <=> Hydrogen peroxide + Pyridoxal phosphate (R00278, EC 1.4.3.5). Catalysed by pyridoxamine 5'-phosphate oxidase: pdxH (CO701_10965).

Reaction sequence 12
1. L-Glutamine => Carbamoyl phosphate. 2 ATP + L-Glutamine + HCO3- + H2O <=> 2 ADP + Orthophosphate + L-Glutamate + Carbamoyl phosphate (R00575, EC 6.3.5.5). Catalysed by carbamoyl-phosphate synthase large subunit: carB (CO701_18245); carbamoyl-phosphate synthase small subunit: CO701_18250.
2. Carbamoyl phosphate => N-Carbamoyl-L-aspartate. Carbamoyl phosphate + L-Aspartate <=> Orthophosphate + N-Carbamoyl-L-aspartate (R01397, EC 2.1.3.2). Catalysed by aspartate carbamoyltransferase catalytic subunit: CO701_19125; aspartate carbamoyltransferase regulatory subunit: CO701_19130.
3. N-Carbamoyl-L-aspartate => (S)-Dihydroorotate. (S)-Dihydroorotate + H2O <=> N-Carbamoyl-L-aspartate (R01993, EC 3.5.2.3). Catalysed by dihydroorotase: CO701_13540, CO701_19215.
4. (S)-Dihydroorotate => Orotate. (S)-Dihydroorotate + Quinone <=> Orotate + Hydroquinone (R01868, EC 1.3.5.2). Catalysed by dihydroorotate dehydrogenase: CO701_14155.
5. Orotate + 5-Phospho-alpha-D-ribose 1-diphosphate => Orotidine 5'-phosphate. Orotidine 5'-phosphate + Diphosphate <=> Orotate + 5-Phospho-alpha-D-ribose 1-diphosphate (R01870, EC 2.4.2.10). Catalysed by orotate phosphoribosyltransferase: CO701_22610.
6. Orotidine 5'-phosphate => UMP. Orotidine 5'-phosphate <=> UMP + CO2 (R00965, EC 4.1.1.23). Catalysed by orotidine-5'-phosphate decarboxylase: CO701_09075.

Reaction sequence 13
1. UMP <=> UDP. ATP + UMP <=> ADP + UDP (R00158, EC 2.7.4.22). Catalysed by uridylate kinase: CO701_17575.
2. UDP <=> UTP. ATP + UDP <=> ADP + UTP (R00156, EC 2.7.4.6). Catalysed by nucleoside-diphosphate kinase: CO701_05310.
3. UTP => CTP. ATP + UTP + Ammonia <=> ADP + Orthophosphate + CTP (R00571, EC 6.3.4.2). Catalysed by CTP synthase: pyrG (CO701_03500). Alternatively: ATP + UTP + L-Glutamine + H2O <=> ADP + Orthophosphate + CTP + L-Glutamate (R00573, EC 6.3.4.2). Catalysed by CTP synthase: pyrG.
4. CTP <=> CDP. ATP + CDP <=> ADP + CTP (R00570, EC 2.7.4.6). Catalysed by nucleoside-diphosphate kinase: CO701_05310.

Reaction sequence 14
1. L-Aspartate => Iminoaspartate. L-Aspartate + Oxygen <=> Iminoaspartate + Hydrogen peroxide (R00481, EC 1.4.3.16). Catalysed by L-aspartate oxidase: CO701_04970.
2. Iminoaspartate => Quinolinate. Quinolinate + 2 H2O + Orthophosphate <=> Iminoaspartate + Glycerone phosphate (R04292, EC 2.5.1.72). Catalysed by quinolinate synthase: CO701_15065.
3. Quinolinate => Nicotinate D-ribonucleotide. Nicotinate D-ribonucleotide + Diphosphate + CO2 <=> Quinolinate + 5-Phospho-alpha-D-ribose 1-diphosphate (R03348, EC 2.4.2.19). Catalysed by nicotinate-nucleotide pyrophosphorylase (carboxylating): CO701_17870.
4. Nicotinate D-ribonucleotide => Deamino-NAD+. ATP + Nicotinate D-ribonucleotide <=> Diphosphate + Deamino-NAD+ (R03005, EC 2.7.7.18). Catalysed by nicotinate-nucleotide adenylyltransferase: CO701_15580.
5. Deamino-NAD+ => NAD+. ATP + Deamino-NAD+ + Ammonia <=> AMP + Diphosphate + NAD+ (R00189, EC 6.3.1.5). Catalysed by NAD+ synthase: nadE (CO701_11730).

Reaction sequence 15
1. L-Valine <=> 3-Methyl-2-oxobutanoic acid. L-Valine + 2-Oxoglutarate <=> 3-Methyl-2-oxobutanoic acid + L-Glutamate (R01214, EC 2.6.1.42). Catalysed by branched-chain amino acid aminotransferase: CO701_21885.
2. 3-Methyl-2-oxobutanoic acid => 2-Dehydropantoate. 5,10-Methylenetetrahydrofolate + 3-Methyl-2-oxobutanoic acid + H2O <=> Tetrahydrofolate + 2-Dehydropantoate (R01226, EC 2.1.2.11). Catalysed by 3-methyl-2-oxobutanoate hydroxymethyltransferase: panB (CO701_17725).
3. 2-Dehydropantoate => (R)-Pantoate. (R)-Pantoate + NADP+ <=> 2-Dehydropantoate + NADPH + H+ (R02472, EC 1.1.1.169). Catalysed by 2-dehydropantoate 2-reductase: CO701_16620.
4. New starting compound: L-Aspartate => beta-Alanine. L-Aspartate <=> beta-Alanine + CO2 (R00489, EC 4.1.1.11). Catalysed by aspartate 1-decarboxylase: panD (CO701_17735).
5. (R)-Pantoate + beta-Alanine => Pantothenate. ATP + (R)-Pantoate + beta-Alanine <=> AMP + Diphosphate + Pantothenate (R02473, EC 6.3.2.1). Catalysed by pantoate--beta-alanine ligase: CO701_17730.

Reaction sequence 16
1. Pantothenate => D-4'-Phosphopantothenate. ATP + Pantothenate <=> ADP + D-4'-Phosphopantothenate (R03018, EC 2.7.1.33). Catalysed by type I pantothenate kinase: CO701_20820.
2. D-4'-Phosphopantothenate => (R)-4'-Phosphopantothenoyl-L-cysteine. CTP + D-4'-Phosphopantothenate + L-Cysteine <=> CMP + Diphosphate + (R)-4'-Phosphopantothenoyl-L-cysteine (R04231, EC 6.3.2.5). Catalysed by phosphopantothenoylcysteine decarboxylase / phosphopantothenate---cysteine ligase: coaBC (CO701_22630).
3. (R)-4'-Phosphopantothenoyl-L-cysteine => Pantetheine 4'-phosphate. (R)-4'-Phosphopantothenoyl-L-cysteine <=> Pantetheine 4'-phosphate + CO2 (R03269, EC 4.1.1.36). Catalysed by phosphopantothenoylcysteine decarboxylase / phosphopantothenate---cysteine ligase: coaBC.
4. Pantetheine 4'-phosphate => Dephospho-CoA. ATP + Pantetheine 4'-phosphate <=> Diphosphate + Dephospho-CoA (R03035, EC 2.7.7.3). Catalysed by pantetheine-phosphate adenylyltransferase: CO701_22655.
5. Dephospho-CoA => CoA. ATP + Dephospho-CoA <=> ADP + CoA (R00130, EC 2.7.1.24). Catalysed by dephospho-CoA kinase: CO701_17895.

Reaction sequence 17
1. Pimeloyl-[acyl-carrier protein] => 8-Amino-7-oxononanoate. Pimeloyl-[acyl-carrier protein] + L-Alanine <=> 8-Amino-7-oxononanoate + Acyl-carrier protein + CO2 (R10124, EC 2.3.1.47). Catalysed by 8-amino-7-oxononanoate synthase: bioF (CO701_14900).
2. New starting compound: Pimeloyl-CoA => 8-Amino-7-oxononanoate. Pimeloyl-CoA + L-Alanine <=> 8-Amino-7-oxononanoate + CoA + CO2 (R03210, EC 2.3.1.47). Catalysed by 8-amino-7-oxononanoate synthase: bioF.
3. 8-Amino-7-oxononanoate => 7,8-Diaminononanoate. S-Adenosyl-L-methionine + 8-Amino-7-oxononanoate <=> S-Adenosyl-4-methylthio-2-oxobutanoate + 7,8-Diaminononanoate (R03231, EC 2.6.1.62). Catalysed by adenosylmethionine---8-amino-7-oxononanoate aminotransferase: CO701_14910.
4. 7,8-Diaminononanoate => Dethiobiotin. ATP + 7,8-Diaminononanoate + CO2 <=> ADP + Orthophosphate + Dethiobiotin (R03182, EC 6.3.3.3). Catalysed by dethiobiotin synthetase: CO701_10720, bioD (CO701_14890).
5. Dethiobiotin => Biotin. Dethiobiotin + Sulfur donor + 2 S-Adenosyl-L-methionine + 2 e- + 2 H+ <=> Biotin + 2 L-Methionine + 2 5'-Deoxyadenosine (R01078, EC 2.8.1.6). Catalysed by biotin synthase: CO701_14905.

Reaction sequence 18
1. GTP => (8S)-3',8-Cyclo-7,8-dihydroguanosine 5'-triphosphate. GTP + S-Adenosyl-L-methionine + Reduced acceptor <=> (8S)-3',8-Cyclo-7,8-dihydroguanosine 5'-triphosphate + 5'-Deoxyadenosine + L-Methionine + Acceptor (R09394, EC 4.1.99.22). Catalysed by GTP 3',8-cyclase: CO701_14870.
2. (8S)-3',8-Cyclo-7,8-dihydroguanosine 5'-triphosphate => Precursor Z. (8S)-3',8-Cyclo-7,8-dihydroguanosine 5'-triphosphate + H2O <=> Precursor Z + Diphosphate (R11372, EC 4.6.1.17). Catalysed by cyclic pyranopterin monophosphate synthase: moaC (CO701_14860).
3. Precursor Z => Molybdopterin. Precursor Z + 2 Thiocarboxy-[sulfur-carrier protein] <=> Molybdopterin + 2 Sulfur-carrier protein (R09395, EC 2.8.1.12). Catalysed by molybdopterin synthase catalytic subunit: CO701_14850.
4. Molybdopterin => Adenylated molybdopterin. ATP + Molybdopterin <=> Diphosphate + Adenylated molybdopterin (R09726, EC 2.7.7.75). Catalysed by molybdopterin adenylyltransferase: moaB (CO701_14865); molybdopterin adenylyltransferase: CO701_18360.
5. Adenylated molybdopterin => Molybdoenzyme molybdenum cofactor. Adenylated molybdopterin + Molybdate <=> Molybdoenzyme molybdenum cofactor + AMP + H2O (R09735, EC 2.10.1.1). Catalysed by molybdopterin molybdotransferase: CO701_14635.

Reaction sequence 19
1. IMP => N6-(1,2-Dicarboxyethyl)-AMP. GTP + IMP + L-Aspartate <=> GDP + Orthophosphate + N6-(1,2-Dicarboxyethyl)-AMP (R01135, EC 6.3.4.4). Catalysed by adenylosuccinate synthase: purA (CO701_19595).
2. N6-(1,2-Dicarboxyethyl)-AMP => AMP. N6-(1,2-Dicarboxyethyl)-AMP <=> Fumarate + AMP (R01083, EC 4.3.2.2). Catalysed by adenylosuccinate lyase: CO701_12520.
3. AMP => ADP. ATP + AMP <=> 2 ADP (R00127, EC 2.7.4.3). Catalysed by adenylate kinase: CO701_16320.
4. ADP => ATP. ATP + NDP <=> ADP + Nucleoside triphosphate (R00331, EC 2.7.4.6). Catalysed by nucleoside-diphosphate kinase: CO701_05310.

Reaction sequence 20
1. Octanoyl-[acp] => [Lipoyl-carrier protein E2]-N6-octanoyl-L-lysine. Octanoyl-[acp] + Lipoyl-carrier protein E2 <=> [Lipoyl-carrier protein E2]-N6-octanoyl-L-lysine + Acyl-carrier protein (R12427, EC 2.3.1.181). Catalysed by lipoyl(octanoyl) transferase: CO701_15630.
2. [Lipoyl-carrier protein E2]-N6-octanoyl-L-lysine => Enzyme N6-(dihydrolipoyl)lysine. [Lipoyl-carrier protein E2]-N6-octanoyl-L-lysine + [Fe-S] cluster scaffold protein carrying a [4Fe-4S]2+ cluster + 2 S-Adenosyl-L-methionine + 2 Reduced [2Fe-2S] ferredoxin + 8 H+ <=> Enzyme N6-(dihydrolipoyl)lysine + [Fe-S] cluster scaffold protein + 2 Hydrogen sulfide + 4 Fe2+ + 2 L-Methionine + 2 5'-Deoxyadenosine + 2 Oxidized [2Fe-2S] ferredoxin (R12423, EC 2.8.1.8). Catalysed by lipoyl synthase: lipA (CO701_15635).
3. From the substrate of step 1: Octanoyl-[acp] => [Glycine cleavage system H]-N6-octanoyl-L-lysine. Octanoyl-[acp] + Glycine cleavage system H <=> [Glycine cleavage system H]-N6-octanoyl-L-lysine + Acyl-carrier protein (R12428, EC 2.3.1.181). Catalysed by lipoyl(octanoyl) transferase: CO701_15630.
4. [Glycine cleavage system H]-N6-octanoyl-L-lysine => Dihydrolipoylprotein. [Glycine cleavage system H]-N6-octanoyl-L-lysine + [Fe-S] cluster scaffold protein carrying a [4Fe-4S]2+ cluster + 2 S-Adenosyl-L-methionine + 2 Reduced [2Fe-2S] ferredoxin + 8 H+ <=> Dihydrolipoylprotein + [Fe-S] cluster scaffold protein + 2 Hydrogen sulfide + 4 Fe2+ + 2 L-Methionine + 2 5'-Deoxyadenosine + 2 Oxidized [2Fe-2S] ferredoxin (R12424, EC 2.8.1.8). Catalysed by lipoyl synthase: lipA.

Reaction sequence 21
1. L-Glutamate => gamma-L-Glutamyl-L-cysteine. ATP + L-Glutamate + L-Cysteine <=> ADP + Orthophosphate + gamma-L-Glutamyl-L-cysteine (R00894, EC 6.3.2.2). Catalysed by glutamate---cysteine ligase: gshA (CO701_04025).
2. gamma-L-Glutamyl-L-cysteine => Glutathione. ATP + gamma-L-Glutamyl-L-cysteine + Glycine <=> ADP + Orthophosphate + Glutathione (R00497, EC 6.3.2.3). Catalysed by glutathione synthase: CO701_02445.

Reaction sequence 22
1. Uroporphyrinogen III => Precorrin 2. Reaction R03194 (cobA, CO701_21730), as in step 6 of reaction sequence 9.
2. Precorrin 2 => Sirohydrochlorin. Reaction R03947 (cobA), as in step 7 of reaction sequence 9.
3. Sirohydrochlorin => Cobalt-sirohydrochlorin. Sirohydrochlorin + Cobalt ion <=> Cobalt-sirohydrochlorin + 2 H+ (R05807, EC 4.99.1.3). Catalysed by sirohydrochlorin cobaltochelatase: CO701_08105.
4. Cobalt-sirohydrochlorin => Cobalt-factor III. Cobalt-sirohydrochlorin + S-Adenosyl-L-methionine <=> Cobalt-factor III + S-Adenosyl-L-homocysteine (R05808, EC 2.1.1.151). Catalysed by precorrin-2/cobalt-factor-2 C20-methyltransferase: CO701_08110.
5. Cobalt-factor III => Cobalt-precorrin 4. S-Adenosyl-L-methionine + Cobalt-factor III + Reduced acceptor <=> S-Adenosyl-L-homocysteine + Cobalt-precorrin 4 + Acceptor (R11580, EC 2.1.1.272). Catalysed by precorrin-3B C17-methyltransferase / cobalt-factor III methyltransferase: cobJ (CO701_08095).
6. Cobalt-precorrin 4 => Cobalt-precorrin 5A. Cobalt-precorrin 4 + S-Adenosyl-L-methionine <=> Cobalt-precorrin 5A + S-Adenosyl-L-homocysteine (R05810, EC 2.1.1.271). Catalysed by precorrin-4/cobalt-precorrin-4 C11-methyltransferase: cbiF (CO701_08085).
7. Cobalt-precorrin 5A => Cobalt-precorrin 5B. Cobalt-precorrin 5A + H2O <=> Cobalt-precorrin 5B + Acetaldehyde (R07772, EC 3.7.1.12). Catalysed by cobalt-precorrin 5A hydrolase: CO701_08090.
8. Cobalt-precorrin 5B => Cobalt-precorrin 6. Cobalt-precorrin 5B + S-Adenosyl-L-methionine <=> Cobalt-precorrin 6 + S-Adenosyl-L-homocysteine (R07773, EC 2.1.1.195). Catalysed by cobalt-precorrin-5B (C1)-methyltransferase: cbiD (CO701_08070).
9. Cobalt-precorrin 6 => Cobalt-dihydro-precorrin 6. Cobalt-precorrin 6 + NADH + H+ <=> Cobalt-dihydro-precorrin 6 + NAD+ (R05812, EC 1.3.1.106). Catalysed by precorrin-6A/cobalt-precorrin-6A reductase: CO701_08100.
10. Cobalt-dihydro-precorrin 6 => Cobalt-precorrin 7. Cobalt-dihydro-precorrin 6 + S-Adenosyl-L-methionine <=> Cobalt-precorrin 7 + S-Adenosyl-L-homocysteine + CO2 (R07774, EC 2.1.1.196). Catalysed by cobalt-precorrin-6B (C15)-methyltransferase: CO701_08080.
11. Cobalt-precorrin 7 => Cobalt-precorrin 8. Cobalt-precorrin 7 + S-Adenosyl-L-methionine <=> Cobalt-precorrin 8 + S-Adenosyl-L-homocysteine (R07775, EC 2.1.1.289). Catalysed by cobalt-precorrin-7 (C5)-methyltransferase: CO701_08075.
12. Cobalt-precorrin 8 <=> Cobyrinate (R05814, EC 5.4.99.60). Catalysed by precorrin-8X/cobalt-precorrin-8 methylmutase: CO701_08065.
13. Cobyrinate => Cob(II)yrinate a,c diamide. Cobyrinate + 2 L-Glutamine + 2 ATP + 2 H2O <=> Cob(II)yrinate a,c diamide + 2 L-Glutamate + 2 ADP + 2 Orthophosphate (R05815, EC 6.3.5.11). Catalysed by cobyrinic acid a,c-diamide synthase: CO701_08055.

Reaction sequence 23 (genes listed for only part of it)
1. Uroporphyrinogen III => Precorrin 2. Reaction R03194 (cobA, CO701_21730), as in step 6 of reaction sequence 9.
2. Precorrin 2 => Precorrin 3A. S-Adenosyl-L-methionine + Precorrin 2 <=> S-Adenosyl-L-homocysteine + Precorrin 3A + H+ (R03948, EC 2.1.1.130). Catalysed by precorrin-2/cobalt-factor-2 C20-methyltransferase: CO701_08110.
3. Precorrin 3A => Precorrin 3B. Reaction R05217. No gene is listed for this step.
4. Precorrin 3B => Precorrin 4. S-Adenosyl-L-methionine + Precorrin 3B <=> S-Adenosyl-L-homocysteine + Precorrin 4 (R05180, EC 2.1.1.131). Catalysed by precorrin-3B C17-methyltransferase / cobalt-factor III methyltransferase: cobJ.
5. Precorrin 4 => Precorrin 5. S-Adenosyl-L-methionine + Precorrin 4 <=> S-Adenosyl-L-homocysteine + Precorrin 5 (R05181, EC 2.1.1.133). Catalysed by precorrin-4/cobalt-precorrin-4 C11-methyltransferase: cbiF.
6. Precorrin 5 => Precorrin 6X. Reaction R05219. No gene is listed for this step.
7. Precorrin 6X => Precorrin 6Y. Precorrin 6Y + NADP+ <=> Precorrin 6X + NADPH + H+ (R05150, EC 1.3.1.54). Catalysed by precorrin-6A/cobalt-precorrin-6A reductase: CO701_08100.
8. Precorrin 6Y => Precorrin 8X. Reaction R05149. No gene is listed for this step.
9. Precorrin 8X <=> Hydrogenobyrinate (R05177, EC 5.4.99.61). Catalysed by precorrin-8X/cobalt-precorrin-8 methylmutase: CO701_08065.
10. Hydrogenobyrinate => Hydrogenobyrinate a,c diamide. Hydrogenobyrinate + 2 L-Glutamine + 2 ATP + 2 H2O <=> Hydrogenobyrinate a,c diamide + 2 Orthophosphate + 2 L-Glutamate + 2 ADP (R05224, EC 6.3.5.9). Catalysed by cobyrinic acid a,c-diamide synthase: CO701_08055.
11. Hydrogenobyrinate a,c diamide => Cob(II)yrinate a,c diamide. Reaction R05227. No gene is listed for this step.

Reaction sequence 24 (genes listed for only part of it)
1. Tetrahydrofolate => 5,10-Methylenetetrahydrofolate. 5,10-Methylenetetrahydrofolate + Glycine + H2O <=> Tetrahydrofolate + L-Serine (R00945, EC 2.1.2.1). Catalysed by glycine hydroxymethyltransferase: CO701_05115.
2. 5,10-Methylenetetrahydrofolate <=> 5,10-Methenyltetrahydrofolate. 5,10-Methylenetetrahydrofolate + NADP+ <=> 5,10-Methenyltetrahydrofolate + NADPH (R01220, EC 1.5.1.5). Catalysed by methylenetetrahydrofolate dehydrogenase (NADP+) / methenyltetrahydrofolate cyclohydrolase: CO701_16135.
3. 5,10-Methenyltetrahydrofolate <=> 10-Formyltetrahydrofolate. 5,10-Methenyltetrahydrofolate + H2O <=> 10-Formyltetrahydrofolate + H+ (R01655, EC 3.5.4.9). Catalysed by methylenetetrahydrofolate dehydrogenase (NADP+) / methenyltetrahydrofolate cyclohydrolase: CO701_16135.
4. 10-Formyltetrahydrofolate => Tetrahydrofolate. Reaction R00943. No gene is listed for this step.

Further reactions
* Coproporphyrin III => Fe-coproporphyrin III. Fe-coproporphyrin III + 2 H+ <=> Coproporphyrin III + Fe2+ (R11329, EC 4.99.1.9). Catalysed by protoporphyrin/coproporphyrin ferrochelatase: CO701_16315.
* D-Fructose 6-phosphate => D-Mannose 6-phosphate. D-Mannose 6-phosphate <=> D-Fructose 6-phosphate (R00772, EC 5.3.1.8). Catalysed by mannose-6-phosphate isomerase: CO701_10855.
* D-Glucose 1-phosphate => UDP-glucose. UTP + D-Glucose 1-phosphate <=> Diphosphate + UDP-glucose (R00289, EC 2.7.7.9). Catalysed by UTP--glucose-1-phosphate uridylyltransferase: CO701_07755, galU (CO701_08850).
* UDP-glucose => UDP-glucuronate. UDP-glucose + H2O + 2 NAD+ <=> UDP-glucuronate + 2 NADH + 2 H+ (R00286, EC 1.1.1.22). Catalysed by UDPglucose 6-dehydrogenase: CO701_07840.
* Thiamin monophosphate => Thiamine. Thiamin monophosphate + H2O <=> Thiamine + Orthophosphate (R02135, EC 3.1.3.1). Catalysed by alkaline phosphatase: CO701_16830.
* 8-Amino-7-(carboxyamino)nonanoate => Dethiobiotin. 8-Amino-7-(carboxyamino)nonanoate + ATP <=> Dethiobiotin + ADP + Orthophosphate (R12934, EC 6.3.3.3). Catalysed by dethiobiotin synthetase: CO701_10720, bioD.
* Chorismate => 4-Amino-4-deoxychorismate. Chorismate + L-Glutamine <=> 4-Amino-4-deoxychorismate + L-Glutamate (R01716, EC 2.6.1.85). Catalysed by para-aminobenzoate synthetase component II: CO701_23900; para-aminobenzoate synthetase component I: pabB (CO701_08410).
* 4-Amino-4-deoxychorismate => 4-Aminobenzoate. 4-Amino-4-deoxychorismate <=> 4-Aminobenzoate + Pyruvate (R05553, EC 4.1.3.38). Catalysed by 4-amino-4-deoxychorismate lyase: CO701_13355.
* Phylloquinone => Phylloquinol. Phylloquinone + NADH + H+ <=> Phylloquinol + NAD+ (R03816, EC 1.6.5.2). Catalysed by NAD(P)H dehydrogenase (quinone): CO701_13765; NAD(P)H dehydrogenase (quinone): CO701_19410.
* Heme => Heme O. Heme + H2O + trans,trans-Farnesyl diphosphate <=> Heme O + Diphosphate (R07411, EC 2.5.1.141). Catalysed by heme o synthase: CO701_16595.
* GTP => 7,8-Dihydroneopterin 3'-triphosphate. GTP + H2O <=> 7,8-Dihydroneopterin 3'-triphosphate + Formate (R00424, EC 3.5.4.16). Catalysed by GTP cyclohydrolase IA: CO701_07120.
* 7,8-Dihydroneopterin 3'-triphosphate => 6-Pyruvoyltetrahydropterin. 7,8-Dihydroneopterin 3'-triphosphate <=> 6-Pyruvoyltetrahydropterin + Triphosphate (R04286, EC 4.2.3.12). Catalysed by 6-pyruvoyltetrahydropterin/6-carboxytetrahydropterin synthase: queD (CO701_03530).
* 4-Methyl-5-(2-phosphooxyethyl)thiazole + 4-Amino-5-hydroxymethyl-2-methylpyrimidine diphosphate => Thiamin monophosphate. 4-Amino-5-hydroxymethyl-2-methylpyrimidine diphosphate + 4-Methyl-5-(2-phosphooxyethyl)thiazole <=> Diphosphate + Thiamin monophosphate (R03223, EC 2.5.1.3). Catalysed by thiamine-phosphate pyrophosphorylase: CO701_20720.
* Menaquinone => Menaquinol. Menaquinone + H+ + NADH <=> Menaquinol + NAD+ (R02964, EC 1.6.5.2). Catalysed by NAD(P)H dehydrogenase (quinone): CO701_13765; NAD(P)H dehydrogenase (quinone): CO701_19410.
* NAD+ => NADP+. ATP + NAD+ <=> ADP + NADP+ (R00104, EC 2.7.1.23). Catalysed by NAD+ kinase: CO701_04755.
* 6-Hydroxymethyl-7,8-dihydropterin diphosphate => N-[(7,8-Dihydropterin-6-yl)methyl]-4-(beta-D-ribofuranosyl)aniline 5'-phosphate. 6-Hydroxymethyl-7,8-dihydropterin diphosphate + 4-(beta-D-Ribofuranosyl)aniline 5'-phosphate <=> N-[(7,8-Dihydropterin-6-yl)methyl]-4-(beta-D-ribofuranosyl)aniline 5'-phosphate + Diphosphate (R10339, EC 2.5.1.105). Catalysed by 7,8-dihydropterin-6-yl-methyl-4-(beta-D-ribofuranosyl)aminobenzene 5'-phosphate synthase: CO701_16050.
* Dihydrofolate <=> Folate. Dihydrofolate + NAD+ <=> Folate + NADH + H+ (R02235, EC 1.5.1.3). Catalysed by dihydrofolate reductase: CO701_18160.
* Folate => Tetrahydrofolate. Tetrahydrofolate + 2 NAD+ <=> Folate + 2 NADH + 2 H+ (R00937, EC 1.5.1.3). Catalysed by dihydrofolate reductase: CO701_18160.
* Tetrahydrofolate <=> THF-L-glutamate. ATP + Tetrahydrofolate + L-Glutamate <=> ADP + Orthophosphate + THF-L-glutamate (R00942, EC 6.3.2.17). Catalysed by dihydrofolate synthase / folylpolyglutamate synthase: CO701_06325.
* Folate => Tetrahydrofolate. Tetrahydrofolate + 2 NADP+ <=> Folate + 2 NADPH + 2 H+ (R00940, EC 1.5.1.3). Catalysed by dihydrofolate reductase: CO701_18160.
* Dihydrofolate <=> Folate. Dihydrofolate + NADP+ <=> Folate + NADPH + H+ (R02236, EC 1.5.1.3). Catalysed by dihydrofolate reductase: CO701_18160.
* 4-Amino-5-hydroxymethyl-2-methylpyrimidine => 4-Amino-2-methyl-5-(phosphooxymethyl)pyrimidine. ATP + 4-Amino-5-hydroxymethyl-2-methylpyrimidine <=> ADP + 4-Amino-2-methyl-5-(phosphooxymethyl)pyrimidine (R03471, EC 2.7.1.49). Catalysed by hydroxymethylpyrimidine/phosphomethylpyrimidine kinase: thiD.
* 5-(2-Hydroxyethyl)-4-methylthiazole => 4-Methyl-5-(2-phosphooxyethyl)thiazole. ATP + 5-(2-Hydroxyethyl)-4-methylthiazole <=> ADP + 4-Methyl-5-(2-phosphooxyethyl)thiazole (R04448, EC 2.7.1.50). Catalysed by hydroxyethylthiazole kinase: CO701_07350.
* Enzyme N6-(dihydrolipoyl)lysine <=> Enzyme N6-(lipoyl)lysine. Enzyme N6-(dihydrolipoyl)lysine + NAD+ <=> Enzyme N6-(lipoyl)lysine + NADH + H+ (R07618, EC 1.8.1.4). Catalysed by dihydrolipoyl dehydrogenase: lpdA (CO701_17825).
* Pyridoxal <=> Pyridoxal phosphate. ATP + Pyridoxal <=> ADP + Pyridoxal phosphate (R00174, EC 2.7.1.35). Catalysed by pyridoxine kinase: pdxK (CO701_05745), CO701_10955.
* L-Methionine => S-Adenosyl-L-methionine. Orthophosphate + Diphosphate + S-Adenosyl-L-methionine <=> ATP + L-Methionine + H2O (R00177, EC 2.5.1.6). Catalysed by S-adenosylmethionine synthetase: metK (CO701_02475).
* Nicotinamide => Nicotinate. Nicotinamide + H2O <=> Nicotinate + Ammonia (R01268, EC 3.5.1.19). Catalysed by nicotinamidase/pyrazinamidase: CO701_11865.
* Nicotinate => Nicotinate D-ribonucleotide. Nicotinate D-ribonucleotide + Diphosphate + ADP + Orthophosphate <=> Nicotinate + 5-Phospho-alpha-D-ribose 1-diphosphate + ATP + H2O + H+ (R01724, EC 6.3.4.21). Catalysed by nicotinate phosphoribosyltransferase: pncB (CO701_14190).
* Cob(I)alamin => Cobamide coenzyme. ATP + Cob(I)alamin <=> Triphosphate + Cobamide coenzyme (R01492, EC 2.5.1.154, 2.5.1.17). Catalysed by cob(I)alamin adenosyltransferase: CO701_01120; ethanolamine utilization cobalamin adenosyltransferase: CO701_05605; cob(I)alamin adenosyltransferase: cobO.
* Pyridoxine <=> Pyridoxine phosphate. ATP + Pyridoxine <=> ADP + Pyridoxine phosphate (R01909, EC 2.7.1.35). Catalysed by pyridoxine kinase: pdxK, CO701_10955.
* L-Cysteine => [Enzyme]-S-sulfanylcysteine. [Enzyme]-cysteine + L-Cysteine <=> [Enzyme]-S-sulfanylcysteine + L-Alanine (R07460, EC 2.8.1.7). Catalysed by cysteine desulfurase: CO701_05250.
* Octanoic acid => [Lipoyl-carrier protein E2]-N6-octanoyl-L-lysine. ATP + Octanoic acid + Lipoyl-carrier protein E2 <=> [Lipoyl-carrier protein E2]-N6-octanoyl-L-lysine + AMP + Diphosphate (R12429, EC 6.3.1.20). Catalysed by lipoate---protein ligase: lplA (CO701_18495).
* 7,8-Dihydrobiopterin => Tetrahydrobiopterin. Tetrahydrobiopterin + NADP+ <=> 7,8-Dihydrobiopterin + NADPH + H+ (R11765, EC 1.5.1.3). Catalysed by dihydrofolate reductase: CO701_18160.
* THF-polyglutamate <=> THF-polyglutamate. ATP + THF-polyglutamate(n) + L-Glutamate <=> ADP + Orthophosphate + THF-polyglutamate(n+1) (R04241, EC 6.3.2.17). Catalysed by dihydrofolate synthase / folylpolyglutamate synthase: CO701_06325.

Other genes on the map
* CO701_00740: hypothetical protein [K24843]

The pathway described above: Biosynthesis of cofactors - Citrobacter werkmanii
KEGG pathway cwe01240

Modules complete in this genome
* Riboflavin biosynthesis, plants and bacteria, GTP => riboflavin/FMN/FAD (M00125)
* Tetrahydrofolate biosynthesis, GTP => THF (M00126)
* Thiamine biosynthesis, prokaryotes, AIR (+ DXP/tyrosine) => TMP/TPP (M00127)
* Adenine ribonucleotide biosynthesis, IMP => ADP,ATP (M00049)
* De novo pyrimidine biosynthesis, glutamine (+ PRPP) => UMP (M00051)
* Pyrimidine ribonucleotide biosynthesis, UMP => UDP/UTP,CDP/CTP (M00052)
* NAD biosynthesis, aspartate => quinolinate => NAD (M00115)
* Menaquinone biosynthesis, chorismate (+ polyprenyl-PP) => menaquinol (M00116)
* Ubiquinone biosynthesis, prokaryotes, chorismate (+ polyprenyl-PP) => ubiquinol (M00117)
* Glutathione biosynthesis, glutamate => glutathione (M00118)
* Pantothenate biosynthesis, valine/L-aspartate => pantothenate (M00119)
* Coenzyme A biosynthesis, pantothenate => CoA (M00120)
* Heme biosynthesis, plants and bacteria, glutamate => heme (M00121)
* Cobalamin biosynthesis, cobyrinate a,c-diamide => cobalamin (M00122)
* Biotin biosynthesis, pimeloyl-ACP/CoA => biotin (M00123)
* Pyridoxal phosphate biosynthesis, erythrose-4P => pyridoxal-P (M00124)
* Pimeloyl-ACP biosynthesis, BioC-BioH pathway, malonyl-ACP => pimeloyl-ACP (M00572)
* Siroheme biosynthesis, glutamyl-tRNA => siroheme (M00846)
* Lipoic acid biosynthesis, plants and bacteria, octanoyl-ACP => dihydrolipoyl-E2/H (M00881)
* Molybdenum cofactor biosynthesis, GTP => molybdenum cofactor (M00880)
* Ubiquinone biosynthesis, O2-independent, prokaryotes, chorismate (+ polyprenyl-PP) => ubiquinol (M00989)
